# Metabolic pathways - Bacillus amyloliquefaciens IT-45 (part 7 of 8)
KEGG pathway bami01100
Organism: Bacillus amyloliquefaciens IT-45 (Prokaryotes > Bacteria > Bacilli > Bacillus)
Derived from the reference map by orthology, which does not show that the pathway is active here.

[Further reactions]
- Menaquinone <=> Menaquinol. Menaquinone + H+ + NADH <=> Menaquinol + NAD+ (R02964, EC 1.6.5.2). Catalysed by NAD(P)H dehydrogenase (quinone): KSO_015585; NAD(P)H dehydrogenase (quinone): KSO_015225.
- 2-Polyprenyl-6-methoxy-1,4-benzoquinone <=> 2-Polyprenyl-3-methyl-6-methoxy-1,4-benzoquinone. 2-Polyprenyl-6-methoxy-1,4-benzoquinone + S-Adenosyl-L-methionine <=> 2-Polyprenyl-3-methyl-6-methoxy-1,4-benzoquinone + S-Adenosyl-L-homocysteine (R08774). Catalysed by demethylmenaquinone methyltransferase / 2-methoxy-6-polyprenyl-1,4-benzoquinol methylase: ubiE.
- Links Ubiquinol and Ubiquinone. 2 Ubiquinol + Oxygen + 4 H+ <=> 2 Ubiquinone + 2 H2O + 4 H+ (R11325, EC 7.1.1.7). Catalysed by cytochrome bd ubiquinol oxidase subunit I: KSO_001090, KSO_005205; cytochrome bd ubiquinol oxidase subunit II: KSO_001095, KSO_005200.
- L-Homocysteine <=> Hydrogen sulfide. L-Homocysteine + H2O <=> Hydrogen sulfide + Ammonia + 2-Oxobutanoate (R01283, EC 4.4.1.2). Catalysed by cystathionine gamma-lyase / homocysteine desulfhydrase: KSO_007200.
- L-Homocysteine <=> L-Methionine. S-Methyl-L-methionine + L-Homocysteine <=> 2 L-Methionine (R11063, EC 2.1.1.10). Catalysed by homocysteine S-methyltransferase: mmuM (KSO_018270).
- meso-2,6-Diaminoheptanedioate <=> UDP-N-acetylmuramoyl-L-alanyl-gamma-D-glutamyl-meso-2,6-diaminopimelate. ATP + UDP-N-acetylmuramoyl-L-alanyl-D-glutamate + meso-2,6-Diaminoheptanedioate <=> ADP + Orthophosphate + UDP-N-acetylmuramoyl-L-alanyl-gamma-D-glutamyl-meso-2,6-diaminopimelate (R02788, EC 6.3.2.13). Catalysed by UDP-N-acetylmuramoyl-L-alanyl-D-glutamate--2,6-diaminopimelate ligase: murE (KSO_011845).
- UDP-N-acetylmuramoyl-L-alanyl-gamma-D-glutamyl-meso-2,6-diaminopimelate <=> UDP-N-acetylmuramoyl-L-alanyl-D-glutamyl-6-carboxy-L-lysyl-D-alanyl-D-alanine. ATP + UDP-N-acetylmuramoyl-L-alanyl-gamma-D-glutamyl-meso-2,6-diaminopimelate + D-Alanyl-D-alanine <=> ADP + Orthophosphate + UDP-N-acetylmuramoyl-L-alanyl-D-glutamyl-6-carboxy-L-lysyl-D-alanyl-D-alanine (R04617, EC 6.3.2.10). Catalysed by UDP-N-acetylmuramoyl-tripeptide--D-alanyl-D-alanine ligase: KSO_017250.
- UDP-N-acetylmuramoyl-L-alanyl-D-glutamyl-6-carboxy-L-lysyl-D-alanyl-D-alanine <=> Undecaprenyl-diphospho-N-acetylmuramoyl-L-alanyl-D-glutamyl-meso-2,6-diaminopimeloyl-D-alanyl-D-alanine. UDP-N-acetylmuramoyl-L-alanyl-D-glutamyl-6-carboxy-L-lysyl-D-alanyl-D-alanine + di-trans,poly-cis-Undecaprenyl phosphate <=> UMP + Undecaprenyl-diphospho-N-acetylmuramoyl-L-alanyl-D-glutamyl-meso-2,6-diaminopimeloyl-D-alanyl-D-alanine (R05630, EC 2.7.8.13). Catalysed by phospho-N-acetylmuramoyl-pentapeptide-transferase: mraY (KSO_011840).
- Undecaprenyl-diphospho-N-acetylmuramoyl-L-alanyl-D-glutamyl-meso-2,6-diaminopimeloyl-D-alanyl-D-alanine <=> Undecaprenyl-diphospho-N-acetylmuramoyl-(N-acetylglucosamine)-L-alanyl-D-glutamyl-meso-2,6-diaminopimeloyl-D-alanyl-D-alanine. Undecaprenyl-diphospho-N-acetylmuramoyl-L-alanyl-D-glutamyl-meso-2,6-diaminopimeloyl-D-alanyl-D-alanine + UDP-N-acetyl-alpha-D-glucosamine <=> Undecaprenyl-diphospho-N-acetylmuramoyl-(N-acetylglucosamine)-L-alanyl-D-glutamyl-meso-2,6-diaminopimeloyl-D-alanyl-D-alanine + UDP (R05032, EC 2.4.1.227). Catalysed by UDP-N-acetylglucosamine--N-acetylmuramyl-(pentapeptide) pyrophosphoryl-undecaprenol N-acetylglucosamine transferase: murG (KSO_011825).
- Sucrose <=> D-Glucose + D-Fructose. Sucrose + H2O <=> D-Fructose + D-Glucose (R00801, EC 3.2.1.10, 3.2.1.20, 3.2.1.26). Catalysed by oligo-1,6-glucosidase: KSO_018110; alpha-glucosidase: KSO_004990; beta-fructofuranosidase: KSO_001445, KSO_003195.
- D-Glucose <=> Sucrose. D-Glucose + Levan <=> Sucrose + Levan (R05140, EC 2.4.1.10). Catalysed by levansucrase: KSO_000250.
- alpha,alpha'-Trehalose 6-phosphate <=> D-Glucose. H2O + alpha,alpha'-Trehalose 6-phosphate <=> D-Glucose + D-Glucose 6-phosphate (R00837, EC 3.2.1.122, 3.2.1.93). Catalysed by trehalose-6-phosphate hydrolase: KSO_015815; maltose-6'-phosphate glucosidase: KSO_015630.
- Cellulose <=> Cellodextrin. Cellulose + H2O <=> Cellulose + Cellodextrin (R11307, EC 3.2.1.4). Catalysed by endoglucanase: KSO_010315.
- Cellodextrin <=> Cellobiose (R11308, EC 3.2.1.4). Catalysed by endoglucanase: KSO_010315.
- D-Glucuronolactone <=> D-Glucarate. D-Glucuronolactone + NAD+ + 2 H2O <=> D-Glucarate + NADH + H+ (R02957, EC 1.2.1.3). Catalysed by aldehyde dehydrogenase (NAD+): KSO_000645, KSO_005720, KSO_009835.
- L-Arabinose <=> L-Ribulose (R01761, EC 5.3.1.4). Catalysed by L-arabinose isomerase: KSO_006120.
- O-Succinyl-L-homoserine <=> 2-Oxobutanoate. O-Succinyl-L-homoserine + H2O <=> 2-Oxobutanoate + Succinate + Ammonia (R00999, EC 2.5.1.48). Catalysed by cystathionine gamma-synthase: KSO_013870.
- O-Succinyl-L-homoserine <=> L-Homocysteine. O-Succinyl-L-homoserine + Hydrogen sulfide <=> L-Homocysteine + Succinate (R01288, EC 2.5.1.48). Catalysed by cystathionine gamma-synthase: KSO_013870.
- Indole-3-acetaldehyde <=> Indole-3-acetate. Indole-3-acetaldehyde + NAD+ + H2O <=> Indole-3-acetate + NADH + H+ (R02678, EC 1.2.1.3). Catalysed by aldehyde dehydrogenase (NAD+): KSO_000645, KSO_005720, KSO_009835.
- 3-Hydroxyanthranilate <=> Cinnavalininate. 2 3-Hydroxyanthranilate + 4 Oxygen <=> Cinnavalininate + 2 Superoxide + 2 Hydrogen peroxide + 2 H+ (R02670, EC 1.11.1.6). Catalysed by catalase: KSO_000995, KSO_001125, KSO_015340.
- Nicotinate D-ribonucleotide <=> Nicotinate. Nicotinate D-ribonucleotide + Diphosphate + ADP + Orthophosphate <=> Nicotinate + 5-Phospho-alpha-D-ribose 1-diphosphate + ATP + H2O + H+ (R01724, EC 6.3.4.21). Catalysed by nicotinate phosphoribosyltransferase: KSO_004735.
- Nicotinate D-ribonucleotide <=> Nicotinate D-ribonucleoside. Nicotinate D-ribonucleotide + H2O <=> Nicotinate D-ribonucleoside + Orthophosphate (R03346, EC 3.1.3.5). Catalysed by 5'-nucleotidase: KSO_004405, KSO_015150; 2',3'-cyclic-nucleotide 2'-phosphodiesterase / 3'-nucleotidase / 5'-nucleotidase: KSO_015790.
- Nicotinate D-ribonucleoside <=> Nicotinate. Nicotinate D-ribonucleoside + Orthophosphate <=> Nicotinate + alpha-D-Ribose 1-phosphate + H+ (R02295, EC 2.4.2.1). Catalysed by purine-nucleoside phosphorylase: KSO_008600; purine-nucleoside phosphorylase: deoD.
- NAD+ <=> NADP+. ATP + NAD+ <=> ADP + NADP+ (R00104, EC 2.7.1.23). Catalysed by NAD+ kinase: ppnK (KSO_005790), ppnK (KSO_014030).
- NAD+ <=> Nicotinamide. NAD+ + Histone N6-acetyl-L-lysine + H2O <=> Nicotinamide + Histone-L-lysine + O-Acetyl-ADP-ribose + H+ (R10633, EC 2.3.1.286). Catalysed by NAD-dependent protein deacetylase/lipoamidase: KSO_014935.
- NAD+ <=> Nicotinamide. NAD+ + Protein N6-acetyl-L-lysine + H2O <=> Nicotinamide + Protein lysine + O-Acetyl-ADP-ribose + H+ (R10634, EC 2.3.1.286). Catalysed by NAD-dependent protein deacetylase/lipoamidase: KSO_014935.
- dGDP <=> dGTP. dGTP + Pyruvate <=> dGDP + Phosphoenolpyruvate (R01858, EC 2.7.1.40). Catalysed by pyruvate kinase: KSO_005915.
- dGDP <=> dGMP. ATP + dGMP <=> ADP + dGDP (R02090, EC 2.7.4.8). Catalysed by guanylate kinase: gmk.
- dCDP <=> dCMP. ATP + dCMP <=> ADP + dCDP (R01665, EC 2.7.4.25). Catalysed by CMP/dCMP kinase: cmk.
- 4-Methyl-2-oxopentanoate <=> L-Leucine. L-Leucine + H2O + NAD+ <=> 4-Methyl-2-oxopentanoate + Ammonia + NADH + H+ (R01088, EC 1.4.1.9). Catalysed by leucine dehydrogenase: KSO_008215.
- Links Enzyme N6-(lipoyl)lysine + 4-Methyl-2-oxopentanoate and [Dihydrolipoyllysine-residue (2-methylpropanoyl)transferase] S-(3-methylbutanoyl)dihydrolipoyllysine. 4-Methyl-2-oxopentanoate + Enzyme N6-(lipoyl)lysine <=> [Dihydrolipoyllysine-residue (2-methylpropanoyl)transferase] S-(3-methylbutanoyl)dihydrolipoyllysine + CO2 (R01702, EC 1.2.4.4). Catalysed by 2-oxoisovalerate dehydrogenase E1 component subunit alpha: KSO_008230; 2-oxoisovalerate dehydrogenase E1 component subunit beta: KSO_008235.
- 1,4-beta-D-Mannan <=> D-Mannose. 1,4-beta-D-Mannan + (n-1) H2O <=> n D-Mannose (R01332, EC 3.2.1.78). Catalysed by mannan endo-1,4-beta-mannosidase: KSO_001130.
- L-Alanine <=> Pyruvate. L-Alanine + NAD+ + H2O <=> Pyruvate + Ammonia + NADH + H+ (R00396, EC 1.4.1.1). Catalysed by alanine dehydrogenase: KSO_004655.
- L-Alanine <=> D-Alanine (R00401, EC 5.1.1.1). Catalysed by alanine racemase: KSO_008110, alr (KSO_017210).
- 2,3-Dihydroxytoluene <=> 2-Hydroxy-6-keto-2,4-heptadienoate. 2,3-Dihydroxytoluene + Oxygen <=> 2-Hydroxy-6-keto-2,4-heptadienoate (R04089, EC 1.13.11.2). Catalysed by catechol 2,3-dioxygenase: KSO_015600.
- Formate <=> CO2. Formate + NAD+ <=> H+ + CO2 + NADH (R00519, EC 1.17.1.9). Catalysed by formate dehydrogenase major subunit: KSO_007215, KSO_013440.
- Formate <=> Oxalate. Oxalate <=> Formate + CO2 (R00522, EC 4.1.1.2). Catalysed by oxalate decarboxylase: KSO_003965, KSO_009085.
- N(omega)-Hydroxyarginine <=> Nitric oxide. 2 N(omega)-Hydroxyarginine + Reduced flavodoxin + 2 Oxygen <=> 2 L-Citrulline + 2 Nitric oxide + Oxidized flavodoxin + 2 H2O (R11713, EC 1.14.14.47). Catalysed by nitric-oxide synthase, bacterial: KSO_015890.
- L-Arginine <=> D-Arginine (R00567, EC 5.1.1.10). Catalysed by amino-acid racemase: KSO_017005.
- D-Arginine <=> 5-Guanidino-2-oxopentanoate. D-Arginine + 2-Oxo acid <=> 5-Guanidino-2-oxopentanoate + D-Amino acid (R02924, EC 2.6.1.21). Catalysed by D-alanine transaminase: KSO_014925.
- L-Arginine <=> N(omega)-Hydroxyarginine. 2 L-Arginine + 2 Reduced flavodoxin + 2 Oxygen <=> 2 N(omega)-Hydroxyarginine + 2 Oxidized flavodoxin + 2 H2O (R11712, EC 1.14.14.47). Catalysed by nitric-oxide synthase, bacterial: KSO_015890.
- L-Citrulline <=> L-Arginine. 2 L-Arginine + 3 Reduced flavodoxin + 4 Oxygen <=> 2 L-Citrulline + 2 Nitric oxide + 3 Oxidized flavodoxin + 4 H2O (R11711, EC 1.14.14.47). Catalysed by nitric-oxide synthase, bacterial: KSO_015890.
- Indole <=> L-Tryptophan. L-Serine + Indole <=> L-Tryptophan + H2O (R00674, EC 4.2.1.20). Catalysed by tryptophan synthase alpha chain: trpA; tryptophan synthase beta chain: KSO_009020.
- Pyridoxamine phosphate <=> Pyridoxamine. ATP + Pyridoxamine <=> ADP + Pyridoxamine phosphate (R02493, EC 2.7.1.35). Catalysed by pyridoxine kinase: KSO_001455.
- D-Glucono-1,5-lactone <=> beta-D-Glucose. beta-D-Glucose + NAD+ <=> D-Glucono-1,5-lactone + NADH + H+ (R01520, EC 1.1.1.47). Catalysed by glucose 1-dehydrogenase: KSO_017595, KSO_018115.
- D-Glucono-1,5-lactone <=> beta-D-Glucose. beta-D-Glucose + NADP+ <=> D-Glucono-1,5-lactone + NADPH + H+ (R01521, EC 1.1.1.47). Catalysed by glucose 1-dehydrogenase: KSO_017595, KSO_018115.
- D-Gluconic acid <=> 6-Phospho-D-gluconate. ATP + D-Gluconic acid <=> ADP + 6-Phospho-D-gluconate (R01737, EC 2.7.1.12). Catalysed by gluconokinase: KSO_003405.
- O-Phospho-L-serine <=> L-Cysteine. O-Phospho-L-serine + Hydrogen sulfide <=> L-Cysteine + Orthophosphate (R07274, EC 2.5.1.47). Catalysed by cysteine synthase: KSO_005515, KSO_019035.
- Thiamine <=> 5-(2-Hydroxyethyl)-4-methylthiazole + 4-Amino-5-hydroxymethyl-2-methylpyrimidine. Thiamine + H2O <=> 4-Amino-5-hydroxymethyl-2-methylpyrimidine + 5-(2-Hydroxyethyl)-4-methylthiazole + H+ (R02133, EC 3.5.99.2). Catalysed by thiaminase (transcriptional activator TenA): KSO_014010.
- N-Formyl-4-amino-5-aminomethyl-2-methylpyrimidine <=> 4-Amino-5-aminomethyl-2-methylpyrimidine. N-Formyl-4-amino-5-aminomethyl-2-methylpyrimidine + H2O <=> 4-Amino-5-aminomethyl-2-methylpyrimidine + Formate (R11313, EC 3.5.1.-). Catalysed by formylaminopyrimidine deformylase: KSO_011775.
- 4-Amino-5-aminomethyl-2-methylpyrimidine <=> 4-Amino-5-hydroxymethyl-2-methylpyrimidine. 4-Amino-5-aminomethyl-2-methylpyrimidine + H2O <=> 4-Amino-5-hydroxymethyl-2-methylpyrimidine + Ammonia (R09993, EC 3.5.99.2). Catalysed by thiaminase (transcriptional activator TenA): KSO_014010.
- Thymine <=> Thymidine. Thymidine + Orthophosphate <=> Thymine + 2-Deoxy-D-ribose 1-phosphate (R01570, EC 2.4.2.2). Catalysed by pyrimidine-nucleoside phosphorylase: KSO_000825.
- Thymidine <=> dTMP. ATP + Thymidine <=> ADP + dTMP (R01567, EC 2.7.1.21). Catalysed by thymidine kinase: KSO_001920.
- dTTP <=> dTMP. dTTP + H2O <=> dTMP + Diphosphate (R11323, EC 3.6.1.-). Catalysed by nucleoside triphosphate pyrophosphatase: KSO_006505.
- Thymidine <=> dTMP. dTMP + H2O <=> Thymidine + Orthophosphate (R01569, EC 3.1.3.5). Catalysed by 5'-nucleotidase: KSO_004405, KSO_015150; 2',3'-cyclic-nucleotide 2'-phosphodiesterase / 3'-nucleotidase / 5'-nucleotidase: KSO_015790.
- 7,8-Diaminononanoate <=> 8-Amino-7-(carboxyamino)nonanoate. 7,8-Diaminononanoate + CO2 <=> 8-Amino-7-(carboxyamino)nonanoate (R12933, EC 6.3.3.3). Catalysed by dethiobiotin synthetase: bioD.
- 3-Hydroxypimeloyl-CoA <=> 3-Oxopimeloyl-CoA. 3-Hydroxypimeloyl-CoA + NAD+ <=> 3-Oxopimeloyl-CoA + NADH + H+ (R05305, EC 1.1.1.35). Catalysed by 3-hydroxyacyl-CoA dehydrogenase: KSO_004185.
- 3-Oxopimeloyl-CoA <=> Glutaryl-CoA. 3-Oxopimeloyl-CoA + CoA <=> Glutaryl-CoA + Acetyl-CoA (R05586, EC 2.3.1.16). Catalysed by acetyl-CoA acyltransferase: KSO_004190.
- Biotin <=> Biotinyl-5'-AMP. ATP + Biotin <=> Diphosphate + Biotinyl-5'-AMP (R01074, EC 6.3.4.15). Catalysed by BirA family transcriptional regulator, biotin operon repressor / biotin---[acetyl-CoA-carboxylase] ligase: KSO_009125.
- Biotinyl-5'-AMP <=> Holo-[carboxylase]. Biotinyl-5'-AMP + Apo-[carboxylase] <=> AMP + Holo-[carboxylase] (R05145, EC 6.3.4.15). Catalysed by BirA family transcriptional regulator, biotin operon repressor / biotin---[acetyl-CoA-carboxylase] ligase: KSO_009125.
- Allantoate <=> (S)-Ureidoglycine. Allantoate + H2O <=> (S)-Ureidoglycine + Ammonia + CO2 (R02423, EC 3.5.3.9). Catalysed by allantoate deiminase: KSO_004360.
- Urea <=> HCO3-. Urea + 2 H2O <=> HCO3- + 2 Ammonia (R13420, EC 3.5.1.5). Catalysed by urease subunit alpha: ureC (KSO_002125); urease subunit beta: KSO_002120; urease subunit gamma: ureA (KSO_002115).
- HCO3- <=> CO2. HCO3- + H+ <=> CO2 + H2O (R10092, EC 4.2.1.1). Catalysed by carbonic anhydrase: KSO_003145, KSO_005215.
- (S)-Ureidoglycine <=> Glycine. (S)-Ureidoglycine + Glyoxylate <=> Glycine + Oxalureate (R10908, EC 2.6.1.112). Catalysed by (S)-ureidoglycine---glyoxylate transaminase: KSO_004365.
- Starch <=> Dextrin. Starch <=> Dextrin + Maltose (R02112, EC 3.2.1.1). Catalysed by alpha-amylase: KSO_018020.
- Maltodextrin <=> Maltose. Maltodextrin + H2O <=> Maltose (R11262, EC 3.2.1.1). Catalysed by alpha-amylase: KSO_018020.
- Maltose <=> D-Glucose. Maltose + H2O <=> 2 D-Glucose (R00028, EC 3.2.1.20). Catalysed by alpha-glucosidase: KSO_004990.
- Tetrahydrobiopterin <=> 7,8-Dihydrobiopterin. Tetrahydrobiopterin + NADP+ <=> 7,8-Dihydrobiopterin + NADPH + H+ (R11765, EC 1.5.1.3). Catalysed by dihydrofolate reductase: KSO_009455.
- N-Acylsphingosine <=> Glucosylceramide. Glucosylceramide + H2O <=> D-Glucose + N-Acylsphingosine (R01498, EC 3.2.1.45). Catalysed by glucosylceramidase: KSO_009675.
- Reduced FMN <=> FMN. Reduced FMN + NADP+ <=> FMN + NADPH + H+ (R05706, EC 1.5.1.38, 1.5.1.39). Catalysed by FMN reductase (NADPH): KSO_001415; FMN reductase [NAD(P)H]: KSO_017635.
- Reduced FMN <=> Prenylated FMNH2. Dimethylallyl phosphate + Reduced FMN <=> Prenylated FMNH2 + Orthophosphate (R11225, EC 2.5.1.129). Catalysed by flavin prenyltransferase: KSO_017790.
- L-Ribulose 5-phosphate <=> L-Ribulose. ATP + L-Ribulose <=> ADP + L-Ribulose 5-phosphate (R02439, EC 2.7.1.16). Catalysed by L-ribulokinase: KSO_006125.
- S-(Hydroxymethyl)glutathione <=> S-Formylglutathione. S-(Hydroxymethyl)glutathione + NAD+ <=> S-Formylglutathione + NADH + H+ (R06983, EC 1.1.1.284). Catalysed by S-(hydroxymethyl)glutathione dehydrogenase / alcohol dehydrogenase: KSO_016805, KSO_017895.
- Molybdoenzyme molybdenum cofactor <=> Guanylyl molybdenum cofactor. Molybdoenzyme molybdenum cofactor + GTP <=> Guanylyl molybdenum cofactor + Diphosphate (R11581, EC 2.7.7.77). Catalysed by molybdenum cofactor guanylyltransferase: KSO_012350.
- Molybdoenzyme molybdenum cofactor <=> Cytidylyl molybdenum cofactor. Molybdoenzyme molybdenum cofactor + CTP <=> Cytidylyl molybdenum cofactor + Diphosphate (R11582, EC 2.7.7.76). Catalysed by molybdenum cofactor cytidylyltransferase: KSO_000575.
- 5-Oxoproline <=> L-Glutamate. ATP + 5-Oxoproline + 2 H2O <=> ADP + Orthophosphate + L-Glutamate (R00251, EC 3.5.2.9). Catalysed by 5-oxoprolinase (ATP-hydrolysing) subunit A: KSO_017540.
- Propanoate <=> Propanoyl-CoA. ATP + Propanoate + CoA <=> AMP + Diphosphate + Propanoyl-CoA (R00925, EC 6.2.1.1). Catalysed by acetyl-CoA synthetase: KSO_005650, KSO_005780.
- Propanoate <=> Propanoyl phosphate. ATP + Propanoate <=> ADP + Propanoyl phosphate (R01353, EC 2.7.2.1). Catalysed by acetate kinase: KSO_005825.
- D-Tagatose 6-phosphate <=> D-Tagatose 1,6-bisphosphate. D-Tagatose 6-phosphate + ATP <=> D-Tagatose 1,6-bisphosphate + ADP (R03236, EC 2.7.1.11). Catalysed by 6-phosphofructokinase 1: KSO_005910.
- D-Tagatose 6-phosphate <=> D-Tagatose 1,6-bisphosphate. CTP + D-Tagatose 6-phosphate <=> CDP + D-Tagatose 1,6-bisphosphate (R03237, EC 2.7.1.11). Catalysed by 6-phosphofructokinase 1: KSO_005910.
- D-Tagatose 6-phosphate <=> D-Tagatose 1,6-bisphosphate. UTP + D-Tagatose 6-phosphate <=> UDP + D-Tagatose 1,6-bisphosphate (R03238, EC 2.7.1.11). Catalysed by 6-phosphofructokinase 1: KSO_005910.
- D-Tagatose 6-phosphate <=> D-Tagatose 1,6-bisphosphate. ITP + D-Tagatose 6-phosphate <=> IDP + D-Tagatose 1,6-bisphosphate (R03239, EC 2.7.1.11). Catalysed by 6-phosphofructokinase 1: KSO_005910.
- myo-Inositol 4-phosphate <=> myo-Inositol. myo-Inositol 4-phosphate + H2O <=> myo-Inositol + Orthophosphate (R01186, EC 3.1.3.25). Catalysed by myo-inositol-1(or 4)-monophosphatase: KSO_012090, KSO_018595.
- Glycerone <=> Glycerol. Glycerol + NAD+ <=> Glycerone + NADH + H+ (R01034, EC 1.1.1.6). Catalysed by glycerol dehydrogenase: gldA (KSO_016750).
- 4-Aminobutyraldehyde <=> 4-Aminobutanoate. 4-Aminobutyraldehyde + NADP+ + H2O <=> 4-Aminobutanoate + NADPH + H+ (R01986, EC 1.2.1.3). Catalysed by aldehyde dehydrogenase (NAD+): KSO_000645, KSO_005720, KSO_009835.
- 4-Aminobutyraldehyde <=> 4-Aminobutanoate. 4-Aminobutyraldehyde + NAD+ + H2O <=> 4-Aminobutanoate + NADH + H+ (R02549, EC 1.2.1.3). Catalysed by aldehyde dehydrogenase (NAD+): KSO_000645, KSO_005720, KSO_009835.
- Putrescine <=> N-Acetylputrescine. Acetyl-CoA + Putrescine <=> CoA + N-Acetylputrescine (R01154, EC 2.3.1.57). Catalysed by diamine N-acetyltransferase: KSO_016725.
- 3,4-Dihydroxymandelaldehyde <=> 3,4-Dihydroxyphenylethyleneglycol. 3,4-Dihydroxyphenylethyleneglycol + NAD+ <=> 3,4-Dihydroxymandelaldehyde + NADH + H+ (R04880, EC 1.1.1.1). Catalysed by S-(hydroxymethyl)glutathione dehydrogenase / alcohol dehydrogenase: KSO_016805, KSO_017895; alcohol dehydrogenase, propanol-preferring: KSO_010635.
- L-Glutamate 5-semialdehyde <=> L-Glutamate. L-Glutamate 5-semialdehyde + NAD+ + H2O <=> L-Glutamate + NADH + H+ (R00245, EC 1.2.1.88). Catalysed by 1-pyrroline-5-carboxylate dehydrogenase: KSO_001570, KSO_017935.
- 3'-Phosphoadenylyl sulfate <=> Adenylyl sulfate. 3'-Phosphoadenylyl sulfate + H2O <=> Adenylyl sulfate + Orthophosphate (R00508, EC 3.1.3.7). Catalysed by bifunctional oligoribonuclease and PAP phosphatase NrnA: KSO_005870.
- D-Galactose <=> D-Tagatose (R13545, EC 5.3.1.4). Catalysed by L-arabinose isomerase: KSO_006120.
- Arabinan <=> L-Arabinose. Arabinan + H2O <=> Arabinan + L-Arabinose (R01762, EC 3.2.1.55). Catalysed by alpha-L-arabinofuranosidase: KSO_006160, KSO_006265; arabinoxylan arabinofuranohydrolase: KSO_010290.
- Lactose <=> Lactose 6'-phosphate. Protein N(pi)-phospho-L-histidine + Lactose <=> Protein histidine + Lactose 6'-phosphate (R04393, EC 2.7.1.207). Catalysed by lactose PTS system EIIA component: KSO_013490; lactose PTS system EIICB component: KSO_013495.
- Lactose 6'-phosphate <=> D-Galactose 6-phosphate. Lactose 6'-phosphate + H2O <=> beta-D-Glucose + D-Galactose 6-phosphate (R03256, EC 3.2.1.85). Catalysed by 6-phospho-beta-galactosidase: KSO_013485.
- Raffinose <=> Sucrose. Raffinose + H2O <=> D-Galactose + Sucrose (R01103, EC 3.2.1.22). Catalysed by alpha-galactosidase: KSO_005440.
- Raffinose <=> Melibiose. Raffinose + H2O <=> Melibiose + D-Fructose (R02410, EC 3.2.1.26). Catalysed by beta-fructofuranosidase: KSO_001445, KSO_003195.
- Melibiose <=> D-Glucose. Melibiose + H2O <=> D-Galactose + D-Glucose (R01101, EC 3.2.1.22). Catalysed by alpha-galactosidase: KSO_005440.
- Stachyose <=> D-Gal alpha 1->6D-Gal alpha 1->6D-Glucose. Stachyose + H2O <=> D-Gal alpha 1->6D-Gal alpha 1->6D-Glucose + D-Fructose (R03635, EC 3.2.1.26). Catalysed by beta-fructofuranosidase: KSO_001445, KSO_003195.
- D-Gal alpha 1->6D-Gal alpha 1->6D-Glucose <=> D-Galactose. D-Gal alpha 1->6D-Gal alpha 1->6D-Glucose + H2O <=> D-Galactose + Melibiose (R05549, EC 3.2.1.22). Catalysed by alpha-galactosidase: KSO_005440.
- Raffinose <=> Stachyose. Stachyose + H2O <=> Raffinose + D-Galactose (R03634, EC 3.2.1.22). Catalysed by alpha-galactosidase: KSO_005440.
- sn-Glycerol 3-phosphate <=> Glycerone phosphate. sn-Glycerol 3-phosphate + NAD+ <=> Glycerone phosphate + NADH + H+ (R00842, EC 1.1.1.94). Catalysed by glycerol-3-phosphate dehydrogenase (NAD(P)+): gpsA (KSO_008925).
- sn-Glycerol 3-phosphate <=> Glycerone phosphate. sn-Glycerol 3-phosphate + NADP+ <=> Glycerone phosphate + NADPH + H+ (R00844, EC 1.1.1.94). Catalysed by glycerol-3-phosphate dehydrogenase (NAD(P)+): gpsA.
- sn-Glycerol 3-phosphate <=> Glycerol. ATP + Glycerol <=> ADP + sn-Glycerol 3-phosphate (R00847, EC 2.7.1.30). Catalysed by glycerol kinase: glpK (KSO_015100).
- sn-Glycerol 3-phosphate <=> Glycerone phosphate. sn-Glycerol 3-phosphate + FAD <=> Glycerone phosphate + FADH2 (R00848, EC 1.1.5.3). Catalysed by glycerol-3-phosphate dehydrogenase: KSO_015095.
- sn-Glycerol 3-phosphate <=> 1-Acyl-sn-glycerol 3-phosphate. Acyl phosphate + sn-Glycerol 3-phosphate <=> 1-Acyl-sn-glycerol 3-phosphate + Orthophosphate (R12241, EC 2.3.1.275). Catalysed by acyl phosphate:glycerol-3-phosphate acyltransferase: KSO_010415.
- 1,2-Diacyl-sn-glycerol <=> Phosphatidate. ATP + 1,2-Diacyl-sn-glycerol <=> ADP + Phosphatidate (R02240, EC 2.7.1.107). Catalysed by diacylglycerol kinase (ATP): KSO_016210.
- 1,2-Diacyl-sn-glycerol <=> 3-D-Glucosyl-1,2-diacylglycerol. UDP-glucose + 1,2-Diacyl-sn-glycerol <=> UDP + 3-D-Glucosyl-1,2-diacylglycerol (R02689, EC 2.4.1.315). Catalysed by processive 1,2-diacylglycerol beta-glucosyltransferase: KSO_009405.
- 3-D-Glucosyl-1,2-diacylglycerol <=> Diglucosyldiacylglycerol. 3-D-Glucosyl-1,2-diacylglycerol + UDP-glucose <=> Diglucosyldiacylglycerol + UDP (R04377, EC 2.4.1.315). Catalysed by processive 1,2-diacylglycerol beta-glucosyltransferase: KSO_009405.
- Diglucosyldiacylglycerol <=> Glycerophosphoglycoglycerolipid. Phosphatidylglycerol + Diglucosyldiacylglycerol <=> 1,2-Diacyl-sn-glycerol + Glycerophosphoglycoglycerolipid (R05081, EC 2.7.8.20). Catalysed by lipoteichoic acid synthase: KSO_003915, KSO_015845, KSO_016070.
- alpha-Kojibiosyldiacylglycerol <=> Glycerophosphoglycoglycerolipid. Phosphatidylglycerol + alpha-Kojibiosyldiacylglycerol <=> 1,2-Diacyl-sn-glycerol + Glycerophosphoglycoglycerolipid (R10849, EC 2.7.8.20). Catalysed by lipoteichoic acid synthase: KSO_003915, KSO_015845, KSO_016070.
- N-Acetyl-D-glucosamine 6-phosphate <=> D-Glucosamine 6-phosphate. N-Acetyl-D-glucosamine 6-phosphate + H2O <=> D-Glucosamine 6-phosphate + Acetate (R02059, EC 3.5.1.25). Catalysed by N-acetylglucosamine-6-phosphate deacetylase: KSO_002995.
- N-Acetyl-D-glucosamine 6-phosphate <=> N-Acetylmuramic acid 6-phosphate. (R)-Lactate + N-Acetyl-D-glucosamine 6-phosphate <=> N-Acetylmuramic acid 6-phosphate + H2O (R08555, EC 4.2.1.126). Catalysed by N-acetylmuramic acid 6-phosphate etherase: murQ (KSO_018530).
- 3-(Methylthio)propanoate <=> 1,2-Dihydroxy-5-(methylthio)pent-1-en-3-one. 1,2-Dihydroxy-5-(methylthio)pent-1-en-3-one + Oxygen <=> 3-(Methylthio)propanoate + Formate + CO (R07363, EC 1.13.11.53). Catalysed by 1,2-dihydroxy-3-keto-5-methylthiopentene dioxygenase: KSO_012665.
- Phytic acid <=> D-myo-Inositol 1,2,4,5,6-pentakisphosphate. Phytic acid + H2O <=> D-myo-Inositol 1,2,4,5,6-pentakisphosphate + Orthophosphate (R03371, EC 3.1.3.8). Catalysed by 3-phytase: KSO_009520.
- Lactosylceramide <=> Globotriaosylceramide. H2O + Globotriaosylceramide <=> D-Galactose + Lactosylceramide (R05961, EC 3.2.1.22). Catalysed by alpha-galactosidase: KSO_005440.
- Pectate <=> 4-(4-Deoxy-alpha-D-gluc-4-enuronosyl)-D-galacturonate. Pectate <=> 4-(4-Deoxy-alpha-D-gluc-4-enuronosyl)-D-galacturonate + Pectate (R02361, EC 4.2.2.2). Catalysed by pectate lyase: KSO_015960.
- CDP-diacylglycerol <=> Phosphatidylglycerophosphate. CDP-diacylglycerol + sn-Glycerol 3-phosphate <=> CMP + Phosphatidylglycerophosphate (R01801, EC 2.7.8.5). Catalysed by CDP-diacylglycerol---glycerol-3-phosphate 3-phosphatidyltransferase: KSO_010970.
- Phosphatidylglycerophosphate <=> Phosphatidylglycerol. Phosphatidylglycerophosphate + H2O <=> Phosphatidylglycerol + Orthophosphate (R02029, EC 3.1.3.27). Catalysed by phosphatidylglycerophosphatase: KSO_007395.
- Cardiolipin <=> Phosphatidylglycerol. 2 Phosphatidylglycerol <=> Cardiolipin + Glycerol (R07390, EC 2.7.8.-). Catalysed by cardiolipin synthase A/B: KSO_001835, KSO_001855, KSO_002155.
- D-Glucose 6-phosphate <=> D-Glucose. ATP + D-Glucose <=> ADP + D-Glucose 6-phosphate (R00299, EC 2.7.1.2). Catalysed by glucokinase: KSO_007795.
- D-Glucose 6-phosphate <=> D-Fructose 6-phosphate (R00771, EC 5.3.1.9). Catalysed by glucose-6-phosphate isomerase: pgi.
- D-Ornithine <=> 5-Amino-2-oxopentanoic acid. D-Ornithine + 2-Oxo acid <=> 5-Amino-2-oxopentanoic acid + D-Amino acid (R02459, EC 2.6.1.21). Catalysed by D-alanine transaminase: KSO_014925.
- Glutathione <=> Cys-Gly. Glutathione + H2O <=> Cys-Gly + L-Glutamate (R00494, EC 3.4.19.13). Catalysed by gamma-glutamyltranspeptidase / glutathione hydrolase: KSO_010095.
- Cys-Gly <=> Glycine + L-Cysteine. Cys-Gly + H2O <=> L-Cysteine + Glycine (R00899, EC 3.4.11.1). Catalysed by leucyl aminopeptidase: KSO_004595.
- Glutathione <=> (5-L-Glutamyl)-L-amino acid. Glutathione + L-Amino acid <=> Cys-Gly + (5-L-Glutamyl)-L-amino acid (R01262, EC 2.3.2.2). Catalysed by gamma-glutamyltranspeptidase / glutathione hydrolase: KSO_010095.
- R-S-Glutathione <=> R-S-Cysteinylglycine. R-S-Glutathione + H2O <=> R-S-Cysteinylglycine + L-Glutamate (R03916, EC 2.3.2.2). Catalysed by gamma-glutamyltranspeptidase / glutathione hydrolase: KSO_010095.
- R-S-Cysteinylglycine <=> S-Substituted L-cysteine. R-S-Cysteinylglycine + H2O <=> S-Substituted L-cysteine + Glycine (R04951, EC 3.4.11.1). Catalysed by leucyl aminopeptidase: KSO_004595.
- Glutathione <=> 5-Oxoproline + Cys-Gly. Glutathione <=> Cys-Gly + 5-Oxoproline (R11861, EC 4.3.2.7). Catalysed by glutathione-specific gamma-glutamylcyclotransferase: KSO_012240.
- Glutathione disulfide <=> Glutathione. Hydrogen peroxide + 2 Glutathione <=> Glutathione disulfide + 2 H2O (R00274, EC 1.11.1.9). Catalysed by glutathione peroxidase: KSO_009415.
- Nitroalkane <=> Nitrite. Ethylnitronate + Oxygen + Reduced FMN <=> Acetaldehyde + Nitrite + FMN + H2O (R00025, EC 1.13.12.16). Catalysed by nitronate monooxygenase: KSO_005000.
- (R)-Malate <=> Pyruvate. (R)-Malate + NAD+ <=> Pyruvate + CO2 + NADH + H+ (R00215, EC 1.1.1.83). Catalysed by tartrate dehydrogenase/decarboxylase / D-malate dehydrogenase: KSO_016700.
- 4-Hydroxy-2-oxoglutarate <=> Glyoxylate. 4-Hydroxy-2-oxoglutarate <=> Pyruvate + Glyoxylate (R00470, EC 4.1.3.42). Catalysed by 2-dehydro-3-deoxyphosphogluconate aldolase / (4S)-4-hydroxy-2-oxoglutarate aldolase: KSO_010370.
